Terpenoid backbone biosynthesis in Limosilactobacillus reuteri
Subsystem of Lactobacillus reuteri strain 105n (Tjmoutinho/Lactobacillus), a genome-scale metabolic model of Limosilactobacillus reuteri. It holds 9 reactions and 8 genes.
The model file names no subsystems; reactions are grouped by the subsystem or pathway that their identifiers have in BiGG, VMH, KEGG or MetaCyc, so a group may be only a fragment of its pathway.

reaction | equation | compartment | EC | gene rule | PMID
rxn01607_c: ATP:(R)-mevalonate 5-phosphotransferase | ATP + Mevalonic acid ⇌ ADP + H+ + 5-phosphomevalonate | cytosol | 2.7.1.36 | 1598_._340_._peg_._1978 or 1598_._340_._peg_._1971 | -
rxn02322_c: ATP:(R)-5-phosphomevalonate phosphotransferase | ATP + H+ + 5-phosphomevalonate ⇌ ADP + 5-diphosphomevalonate | cytosol | 2.7.4.2 | 1598_._340_._peg_._1976 | -
rxn00829_c: ATP:(R)-5-diphosphomevalonate carboxy-lyase (adding ATP; isopentenyl-diphosphate-forming) | ATP + 5-diphosphomevalonate → ADP + Phosphate + CO2 + Isopentenyldiphosphate | cytosol | 4.1.1.33 | 1598_._340_._peg_._1977 | -
rxn00830_c: Isopentenyl-diphosphate delta3-delta2-isomerase | Isopentenyldiphosphate ⇌ DMAPP | cytosol | 5.3.3.2 | 1598_._340_._peg_._1975 | -
rxn01213_c: Dimethylallyl-diphosphate:isopentenyl-diphosphate | Isopentenyldiphosphate + DMAPP → PPi + H+ + Geranyldiphosphate | cytosol | 2.5.1.1 | 1598_._340_._peg_._2184 | -
rxn01466_c: Geranyl-diphosphate:isopentenyl-diphosphate geranyltrans-transferase | Isopentenyldiphosphate + Geranyldiphosphate → PPi + H+ + Farnesyldiphosphate | cytosol | 2.5.1.10 | 1598_._340_._peg_._2184 or 1598_._340_._peg_._2184 | -
rxn09345_c: Undecaprenyl diphosphate synthase | 8 Isopentenyldiphosphate + Farnesyldiphosphate ⇌ 8 PPi + 8 H+ + Bactoprenyl diphosphate | cytosol | 2.5.1.31 | 1598_._340_._peg_._603 | -
rxn13477_c: (2E,6E)-farnesyl-diphosphate:isopentenyl-diphosphate farnesyltranstransferase (adding 3 isopentenyl units) | 3 Isopentenyldiphosphate + Farnesyldiphosphate → 3 PPi + 3 H+ + all-trans-Hexaprenyl diphosphate | cytosol | 2.5.1.83 | - | -
rxn01500_c: (R)-Mevalonate:NAD+ oxidoreductase (CoA-acetylating) | 2 NAD + CoA + Mevalonic acid ⇌ 2 NADH + 2 H+ + HMG-CoA | cytosol | 1.1.1.88 | 1598_._340_._peg_._822 | -